Lysine biosynthesis in an organism or community that the file does not name
Subsystem of iCTH669 (maranasgroup/ctRBA), a genome-scale metabolic model of an organism or community that the file does not name. It holds 4 reactions and 5 genes.
The model file names no subsystems; reactions are grouped by the subsystem or pathway that their identifiers have in BiGG, VMH, KEGG or MetaCyc, so a group may be only a fragment of its pathway.

1. meso-2,6-diaminoheptanedioate:NADP+ oxidoreductase (deaminating) (DHDOR), EC 1.4.1.16
   L-2-Amino-6-oxopimelate + H plus c + NADPH_c + NH3_c -> meso 2 6 Diaminopimelate c + H2O_c + NADP_c  (cytosol)
   Genes: GenBank_diaminopimelate_dehydrogenase_Clo1313_1295
   Rhea 13561, 13562, 13563, 13564; KEGG R02755; MetaNetX MNXR7282

2. L-2,3,4,5-tetrahydrodipicolinate N2-acetyltransferase (THPAT), EC 2.3.1.89
   Acetyl CoA c + H2O_c + tetrahydrodipicolinate_c -> CoA_c + L 2 Acetamido 6 oxopimelate c  (cytosol)
   Genes: GPR_unknown
   KEGG R04364

3. E N-acetyl-L,L-diaminopimelate aminotransferase (ADAPAT), EC 2.6.1.-
   L Glutamate c + L 2 Acetamido 6 oxopimelate c -> 2 Oxoglutarate c + N acetyl LL 2 6 diaminopimelate c  (cytosol)
   Genes: GenBank_aminotransferase_class_I_and_II_Clo1313_1858
   KEGG R004467

4. Dihydrodipicolinate reductase (NADH) (DHDPRx_r), EC 1.17.1.8
   Dihydrodipicolinate_c + H plus c + NADH_c <-> NAD_c + tetrahydrodipicolinate_c  (cytosol)
   Genes: GenBank_dihydrodipicolinate_reductase_Clo1313_1253 or GenBank_dihydrodipicolinate_reductase_Clo1313_1090
   KEGG R04198; MetaNetX MNXR134417